Glycine, serine, alanine, and threonine metabolism in Collinsella ihuae GD8
Subsystem of AGORA2 Collinsella ihuae GD8, a genome-scale metabolic model of Collinsella ihuae GD8, version 2.01. It holds 13 reactions and 21 genes.

reaction | equation | compartment | EC | gene rule | PMID
aspartate kinase, irreversible | L-aspartate + ATP -> 4-Phospho-L-aspartate + ADP | cytosol | - | BN3789_RS00175 | -
aspartate-semialdehyde dehydrogenase | L-Aspartate 4-semialdehyde + NADP+ + phosphate <-> 4-Phospho-L-aspartate + H+ + NADPH | cytosol | 1.2.1.11 | BN3789_RS00170 | -
choline dehydrogenase | Choline + NAD+ -> betaine aldehyde + H+ + NADH | cytosol | 1.1.1.-, 1.1.1.1 | BN3789_RS10630 or BN3789_RS03155 or BN3789_RS03090 or BN3789_RS07790 or BN3789_RS00305 or BN3789_RS10635 or BN3789_RS01490 | -
Glycine Hydroxymethyltransferase, Reversible | L-serine + 5,6,7,8-Tetrahydrofolate <-> Glycine + H2O + 5,10-Methylenetetrahydrofolate | cytosol | 2.1.2.1 | BN3789_RS00985 | -
homoserine dehydrogenase (NADH) | L-homoserine + NAD+ <-> L-Aspartate 4-semialdehyde + H+ + NADH | cytosol | 1.1.1.3 | BN3789_RS08930 | -
homoserine dehydrogenase (NADPH) | L-homoserine + NADP+ <-> L-Aspartate 4-semialdehyde + H+ + NADPH | cytosol | 1.1.1.3 | BN3789_RS08930 | -
homoserine kinase | ATP + L-homoserine -> ADP + H+ + O-phosphonato-L-homoserine(2-) | cytosol | 2.7.1.39 | BN3789_RS00185 | -
Threonine Synthase | H2O + O-phosphonato-L-homoserine(2-) -> phosphate + L-threonine | cytosol | 4.2.3.1 | BN3789_RS00180 | -
Threonine aldolase | L-threonine -> Acetaldehyde + Glycine | cytosol | - | BN3789_RS02930 or BN3789_RS00460 | -
L-Threonine Deaminase | L-threonine -> 2-Oxobutanoate + Ammonium | cytosol | 4.3.1.19 | BN3789_RS10065 | -
3-Phospho-D-glycerateNAD+ 2-oxidoreductase | 3-Phospho-D-glycerate + NAD+ <-> 3-phosphonatooxypyruvate(3-) + H+ + NADH | cytosol | 1.1.1.95 | BN3789_RS10960 or BN3789_RS01400 or BN3789_RS01200 or BN3789_RS00075 | -
Phosphoserine Transaminase | 3-phosphonatooxypyruvate(3-) + L-glutamate -> 2-Oxoglutarate + O-Phospho-L-serine | cytosol | 2.6.1.52 | BN3789_RS10965 | -
L-allo-Threonine Aldolase | L-Allo-threonine -> Acetaldehyde + Glycine | cytosol | - | BN3789_RS00460 or BN3789_RS02930 | -

Genes: BN3789_RS00170, BN3789_RS00175, BN3789_RS10630, BN3789_RS03155, BN3789_RS03090, BN3789_RS07790, BN3789_RS00305, BN3789_RS10635, BN3789_RS01490, BN3789_RS00985, BN3789_RS08930, BN3789_RS00185, BN3789_RS10960, BN3789_RS01400, BN3789_RS01200, BN3789_RS00075, BN3789_RS10965, BN3789_RS00460, BN3789_RS02930, BN3789_RS10065, BN3789_RS00180